# Cardiolipin Biosynthesis CL(22:6(4Z,7Z,10Z,13Z,16Z,19Z)/16:1(9Z)/18:0/16:1(9Z)) (SMP0690179)

Organism: Rattus norvegicus
Category: Metabolite Pathway / Metabolic
Propagated by homology from SMP0237151

## Summary
Cardiolipin (CL) is an important component of the inner mitochondrial membrane where it constitutes about 20% of the total lipid composition. It is essential for the optimal function of numerous enzymes that are involved in mitochondrial energy metabolism (Wikipedia). Cardiolipin biosynthesis occurs mainly in the mitochondria, but there also exists an alternative synthesis route for CDP-diacylglycerol that takes place in the endoplasmic reticulum. This second route may supplement this pathway. All membrane-localized enzymes are coloured dark green in the image. First, dihydroxyacetone phosphate (or glycerone phosphate) from glycolysis is used by the cytosolic enzyme glycerol-3-phosphate dehydrogenase [NAD(+)] to synthesize sn-glycerol 3-phosphate. Second, the mitochondrial outer membrane enzyme glycerol-3-phosphate acyltransferase esterifies an acyl-group to the sn-1 position of sn-glycerol 3-phosphate to form 1-acyl-sn-glycerol 3-phosphate (lysophosphatidic acid or LPA). Third, the enzyme 1-acyl-sn-glycerol-3-phosphate acyltransferase converts LPA into phosphatidic acid (PA or 1,2-diacyl-sn-glycerol 3-phosphate) by esterifying an acyl-group to the sn-2 position of the glycerol backbone. PA is then transferred to the inner mitochondrial membrane to continue cardiolipin synthesis. Fourth, magnesium-dependent phosphatidate cytidylyltransferase catalyzes the conversion of PA into CDP-diacylglycerol. Fifth, CDP-diacylglycerol--glycerol-3-phosphate 3-phosphatidyltransferase synthesizes phosphatidylglycerophosphate (PGP). Sixth, phosphatidylglycerophosphatase and protein-tyrosine phosphatase dephosphorylates PGP to form phosphatidylglycerol (PG). Last, cardiolipin synthase catalyzes the synthesis of cardiolipin by transferring a phosphatidyl group from a second CDP-diacylglycerol to PG. It requires a divalent metal cation cofactor.

## References
PMID 15057822, PMID 22673903, PMID 15489334, PMID 15632090